Glycine, serine and threonine metabolism - Chromobacterium sp. HL1
KEGG pathway chhl00260
Organism: Chromobacterium sp. HL1 (Prokaryotes > Bacteria > Betaproteobacteria > Neisseriales)
Derived from the reference map by orthology, which does not show that the pathway is active here.
Only part of this genome's gene assignments is listed here.
Class: Metabolism > Amino acid metabolism

Reactions:
- [Protein]-S8-aminomethyldihydrolipoyllysine + Tetrahydrofolate <=> Dihydrolipoylprotein + 5,10-Methylenetetrahydrofolate + Ammonia (R04125, EC 2.1.2.10). Catalysed by glycine cleavage system T protein (aminomethyltransferase): gcvT (AB1Z25_04865).
